Reactions with no subsystem in Staphylococcus aureus M1407
Subsystem of AGORA2 Staphylococcus aureus M1407, a genome-scale metabolic model of Staphylococcus aureus M1407, version 2.01. It holds 13 reactions and 19 genes.

- ADP [cytosol] + 4 H+ [extracellular space] + phosphate [cytosol] → ATP [cytosol] + H2O [cytosol] + 3 H+ [cytosol]. ATP synthase (four protons for one ATP) (EC 3.6.3.14), encoded by I895_RS04420 and I895_RS04435 and I895_RS04440 and I895_RS04430 and unknown gene and I895_RS04425 and unknown genes.
- 2 H+ [cytosol] + 0.5 O2 [cytosol] + Ubiquinol-8 [cytosol] → H2O [cytosol] + 2 H+ [extracellular space] + Ubiquinone-8 [cytosol]. cytochrome oxidase bd (ubiquinol-8: 2 protons) (EC 1.10.3.14), encoded by 1303786.3.1653.peg or 1303786.3.1654.peg.
- Hydrogen [cytosol] + 2 H+ [cytosol] + Ubiquinone-8 [cytosol] → 2 H+ [extracellular space] + Ubiquinol-8 [cytosol]. hydrogenase (ubiquinone-8: 2 protons) (EC 1.12.99.6), encoded by unknown gene and I895_RS12265 and unknown genes.
- H+ + NADH + Ubiquinone-8 → NAD+ + Ubiquinol-8 in the cytosol. NADH dehydrogenase (ubiquinone-8 ) (EC 1.6.5.3), encoded by (I895_RS11535 or I895_RS11550) or I895_RS09430.
- 2 H+ [cytosol] + Nitrate [cytosol] + Ubiquinol-8 [cytosol] → H2O [cytosol] + 2 H+ [extracellular space] + Nitrite [cytosol] + Ubiquinone-8 [cytosol]. Nitrate reductase (Ubiquinol-8) (EC 1.7.99.4), encoded by 1303786.3.368_3.peg or 1303786.3.369_4.peg or 1303786.3.370_2.peg or 1303786.3.371_1.peg.
- 4 H+ [cytosol] + Menaquinol 8 [cytosol] + 0.5 O2 [cytosol] → H2O [cytosol] + 4 H+ [extracellular space] + Menaquinone 8 [cytosol]. Cytochrome oxidase, proton pump (Menaquinol) (EC 1.10.3.12), encoded by 1303786.3.1625_10.peg or 1303786.3.1626_9.peg or 1303786.3.1627_11.peg or 1303786.3.1628_12.peg.
- H+ + Menaquinone 8 + NADH → Menaquinol 8 + NAD+ in the cytosol. NADH dehydrogenase (menaquinone-8 & 0 protons) (EC 1.6.5.3), encoded by (I895_RS11535 or I895_RS11550) or I895_RS09430.
- 2 H+ [cytosol] + Menaquinol 8 [cytosol] + 0.5 O2 [cytosol] → H2O [cytosol] + 2 H+ [extracellular space] + Menaquinone 8 [cytosol]. cytochrome oxidase bd (menaquinol-8: 2 protons) (EC 1.10.3.12), encoded by 1303786.3.1653.peg or 1303786.3.1654.peg.
- 0.0079397 10-Formyltetrahydrofolate + 0.0079397 2-Demethylmenaquinone 8 + 0.0079397 5-Methyltetrahydrofolate + 0.0079397 acyl carrier protein + 0.0018061 Peptidoglycan polymer (n subunits) + 0.0079397 Adenosylcobalamin + 0.0018061 Anteisoheptadecanoyllipoteichoic acid (n=24), linked, unsubstituted + 0.0018061 Anteisoheptadecanoyllipoteichoic acid (n=24), linked, N-acetyl-D-glucosamine + 0.0018061 Anteisoheptadecanoyllipoteichoic acid (n=24), linked, D-alanine substituted + 0.0018061 Anteisoheptadecanoyllipoteichoic acid (n=24), linked, glucose substituted + 0.26756 L-alanine + 0.0079397 S-Adenosyl-L-methionine + 0.1934 L-arginine + 0.14833 L-asparagine + 0.14833 L-aspartate + 41.2914 ATP + 0.0079397 calcium(2+) + 0.0079397 Chloride + 0.0085871 cardiolipin (tetraoctadecanoyl, n-C18:0) + 0.0085871 cardiolipin (14-methyl-hexadecanoyl, anteiso-C17) + 0.0085871 cardiolipin (15-methyl-hexadecanoyl, iso-C17) + 0.0079397 CoA + 0.0079397 Co2+ + 0.026124 CTP + 0.0079397 Cu2+ + 0.056954 L-cysteine + 0.018008 dATP + 0.0088698 dCTP + 0.0088698 dGTP + DNA replication + 0.018008 dTTP + 0.0079397 FAD + 0.0079397 Fe2+ + 0.0079397 Fe3+ + 0.261 L-glutamine + 0.261 L-glutamate + 0.40933 Glycine + 0.0018061 glycerol teichoic acid (n=45), linked, unsubstituted + 0.0018061 glycerol teichoic acid (n=45), linked, D-ala substituted + 0.0018061 glycerol teichoic acid (n=45), linked, glucose substituted + 0.0079397 Reduced glutathione + 0.042403 GTP + 41.257 H+ + 0.081948 L-histidine + 0.0018061 Isoheptadecanoyllipoteichoic acid (n=24), linked, unsubstituted + 0.0018061 Isoheptadecanoyllipoteichoic acid (n=24), linked, N-acetyl-D-glucosamine + 0.0018061 Isoheptadecanoyllipoteichoic acid (n=24), linked, D-alanine substituted + 0.0018061 Isoheptadecanoyllipoteichoic acid (n=24), linked, glucose substituted + 0.27043 L-isoleucine + 0.0079397 potassium + 0.34746 L-leucine + 0.3237 L-lysine + 0.1135 L-methionine + 0.0079397 magnesium + 0.0079397 Mn2+ + 0.0079397 Menaquinone 8 + 0.0079397 NAD+ + 0.0079397 NADP+ + 0.0085871 phosphatidylethanolamine (dioctadecanoyl, n-C18:0) + 0.0085871 Phosphatidylethanolamine (14-methyl-hexadecanoyl, anteiso-C17) + 0.0085871 Phosphatidylethanolamine (15-methyl-hexadecanoyl, iso-C17) + 0.0085871 Phosphatidylglycerol (dioctadecanoyl, n-C18:0) + 0.0085871 Phosphatidylglycerol (14-methyl-hexadecanoyl, anteiso-C17) + 0.0085871 Phosphatidylglycerol (15-methyl-hexadecanoyl, iso-C17) + 0.17619 L-phenylalanine + 0.0079397 Protoheme + 0.16103 L-proline + Protein biosynthesis + 0.0079397 Putrescine + 0.0079397 Pyridoxal 5-phosphate + 0.0079397 Ubiquinone-8 + 0.0079397 Riboflavin + RNA transcription + 0.21675 L-serine + 0.0079397 Siroheme + 0.0079397 sulfate + 0.0079397 Spermidine + 0.0018061 Stearoyllipoteichoic acid (n=24), linked, unsubstituted + 0.0018061 Stearoyllipoteichoic acid (n=24), linked, N-acetyl-D-glucosamine + 0.0018061 Stearoyllipoteichoic acid (n=24), linked, D-alanine substituted + 0.0018061 Stearoyllipoteichoic acid (n=24), linked, glucose substituted + 0.0018061 minor teichoic acid (acetylgalactosamine glucose phosphate, n=30) + 0.001806 teichuronic acid (GlcA + GalNac, 45 repeating unit) + 0.0079397 5,6,7,8-Tetrahydrofolate + 0.0079397 Thiamine diphosphate + 0.18684 L-threonine + 0.054496 L-tryptophan + 0.11104 L-tyrosine + 0.0018061 Undecaprenyl diphosphate + 0.001806 UDP-D-glucuronate + 0.028225 UTP + 0.30772 L-valine + 0.0079397 Zinc → 0.0072242 Peptidoglycan polymer (n-1 subunits) + 41.257 ADP + 0.0079397 apoprotein + Produced biomass + 0.0079397 Cobinamide + 0.0079397 5,6-Dimethylbenzimidazole + 45.354 H2O + 41.2491 phosphate + 0.1849 Diphosphate in the cytosol. bio1, no gene assigned.
- 2 H+ [cytosol] + Menaquinol 8 [cytosol] + Nitrate [cytosol] → H2O [cytosol] + 2 H+ [extracellular space] + Menaquinone 8 [cytosol] + Nitrite [cytosol]. Nitrate reductase (Menaquinol-8) (EC 1.7.99.4), encoded by 1303786.3.368_3.peg or 1303786.3.369_4.peg or 1303786.3.370_2.peg or 1303786.3.371_1.peg.
- H+ + Menaquinol 8 + Trimethylamine N-oxide → H2O + Menaquinone 8 + trimethylamine in the cytosol. Trimethylamine N-oxide reductase (menaquinol 8) (EC 1.6.6.9), no gene assigned.
- 2-Demethylmenaquinone 8 + H+ + NADH → 2-Demethylmenaquinol 8 + NAD+ in the cytosol. NADH dehydrogenase (demethylmenaquinone-8 & 0 protons) (EC 1.6.5.3), encoded by (I895_RS11535 or I895_RS11550) or I895_RS09430.
- 2-Demethylmenaquinol 8 + H+ + Trimethylamine N-oxide → 2-Demethylmenaquinone 8 + H2O + trimethylamine in the cytosol. Trimethylamine N-oxide reductase (demethylmenaquinol 8) (EC 1.6.6.9), no gene assigned.

Genes: I895_RS04420, I895_RS04435, I895_RS04440, I895_RS04430, I895_RS04425, 1303786.3.1625_10.peg, 1303786.3.1626_9.peg, 1303786.3.1627_11.peg, 1303786.3.1628_12.peg, 1303786.3.1653.peg, 1303786.3.1654.peg, I895_RS12265, I895_RS11535, I895_RS11550, I895_RS09430, 1303786.3.368_3.peg, 1303786.3.369_4.peg, 1303786.3.370_2.peg, 1303786.3.371_1.peg